NAD de novo biosynthesis I (from aspartate) in an organism or community that the file does not name
Subsystem of filtered-Reactions.tbl (DriesClose/Validation-PaRMMoSaHN), a genome-scale metabolic model of an organism or community that the file does not name. It holds 7 reactions and 4 genes.

1. deamido-NAD+:ammonia ligase (AMP-forming) (rxn00138_c0), EC 6.3.5.1
   NH3 + ATP + Deamido-NAD → 2 H+ + NAD + AMP + PPi  (cytosol)
   Genes: OCPOBL_24195

2. Deamido-NAD+:L-glutamine amido-ligase (AMP-forming) (rxn00190_c0), EC 6.3.5.1
   H2O + ATP + L-Glutamine + Deamido-NAD → 2 H+ + NAD + L-Glutamate + AMP + PPi  (cytosol)
   Genes: OCPOBL_24195

3. L-Aspartic acid:oxygen oxidoreductase (deaminating) (rxn00262_c0), EC 1.4.3.16
   H2O + O2 + L-Aspartate → H2O2 + NH3 + Oxaloacetate  (cytosol)
   Genes: OCPOBL_14030 or OCPOBL_14035

4. L-aspartate:oxygen oxidoreductase (rxn00338_c0), EC 1.4.3.16
   O2 + L-Aspartate → H+ + H2O2 + Iminoaspartate  (cytosol)
   Genes: OCPOBL_14030 or OCPOBL_14035

5. glycerone phosphate:iminosuccinate alkyltransferase (cyclizing) (rxn02988_c0), EC 2.5.1.72
   Iminoaspartate + Glycerone-phosphate → 2 H2O + Phosphate + Quinolinate  (cytosol)
   Genes: OCPOBL_14040

6. Nicotinate-nucleotide:pyrophosphate phosphoribosyltransferase (carboxylating) (rxn02402_c0), EC 2.4.2.19
   H+ + PRPP + Quinolinate → CO2 + PPi + Nicotinate ribonucleotide  (cytosol)
   Genes: OCPOBL_14030 or OCPOBL_14035

7. L-aspartate : fumarate oxidoreductase (deaminating) (rxn08168_c0), EC 1.4.3.16
   L-Aspartate + Fumarate → H+ + Iminoaspartate + Succinate  (cytosol)
   Genes: OCPOBL_14030 or OCPOBL_14035

Genes: OCPOBL_24195, OCPOBL_14030, OCPOBL_14035, OCPOBL_14040